Aromatic Acid Breakdown in an organism or community that the file does not name
Subsystem of pseudomonas_carveme (bnsb-lab-iith/NAViFluX), a genome-scale metabolic model of an organism or community that the file does not name. It holds 4 reactions and 4 genes.
The model file names no subsystems; reactions are grouped by the subsystem or pathway that their identifiers have in BiGG, VMH, KEGG or MetaCyc, so a group may be only a fragment of its pathway.

1. HPA permease
   3 Hydroxyphenylacetic acid C8H8O3 [periplasm] + H+ [periplasm] => 3 Hydroxyphenylacetic acid C8H8O3 [cytosol] + H+ [cytosol]

2. HPA monooxygenase, EC 1.14.13.3, 1.14.14.9
   3 Hydroxyphenylacetic acid C8H8O3 + H+ + NADH + O2 => 3-4-Dihydroxyphenylacetate + H2O + NAD+  (cytosol)
   Genes: NP_252781.1 or (NP_252780.1 and NP_252781.1)

3. OPET decarboxylase
   5-Carboxy-2-oxohept-3-enedioate + H+ => 2-Hydroxyhepta-2-4-dienedioate + CO2  (cytosol)
   Genes: NP_252810.1

4. Phenylacetic acid transport via outer membrane porin
   Phenylacetic acid [extracellular space] <=> Phenylacetic acid [periplasm]
   Genes: NP_252826.1